Cardiolipin Biosynthesis CL(a-13:0/i-21:0/i-24:0/a-17:0)[rac] (SMP0483700)

Organism: Homo sapiens
Category: Metabolite Pathway / Metabolic

Summary
Cardiolipin (CL) is an important component of the inner mitochondrial membrane where it constitutes about 20% of the total lipid composition. It is essential for the optimal function of numerous enzymes that are involved in mitochondrial energy metabolism (Wikipedia). Cardiolipin biosynthesis occurs mainly in the mitochondria, but there also exists an alternative synthesis route for CDP-diacylglycerol that takes place in the endoplasmic reticulum. This second route may supplement this pathway. All membrane-localized enzymes are coloured dark green in the image. First, dihydroxyacetone phosphate (or glycerone phosphate) from glycolysis is used by the cytosolic enzyme glycerol-3-phosphate dehydrogenase [NAD(+)] to synthesize sn-glycerol 3-phosphate. Second, the mitochondrial outer membrane enzyme glycerol-3-phosphate acyltransferase esterifies an acyl-group to the sn-1 position of sn-glycerol 3-phosphate to form 1-acyl-sn-glycerol 3-phosphate (lysophosphatidic acid or LPA). Third, the enzyme 1-acyl-sn-glycerol-3-phosphate acyltransferase converts LPA into phosphatidic acid (PA or 1,2-diacyl-sn-glycerol 3-phosphate) by esterifying an acyl-group to the sn-2 position of the glycerol backbone. PA is then transferred to the inner mitochondrial membrane to continue cardiolipin synthesis. Fourth, magnesium-dependent phosphatidate cytidylyltransferase catalyzes the conversion of PA into CDP-diacylglycerol. Fifth, CDP-diacylglycerol--glycerol-3-phosphate 3-phosphatidyltransferase synthesizes phosphatidylglycerophosphate (PGP). Sixth, phosphatidylglycerophosphatase and protein-tyrosine phosphatase dephosphorylates PGP to form phosphatidylglycerol (PG). Last, cardiolipin synthase catalyzes the synthesis of cardiolipin by transferring a phosphatidyl group from a second CDP-diacylglycerol to PG. It requires a divalent metal cation cofactor.

Proteins
Glycerol-3-phosphate dehydrogenase [NAD(+)], cytoplasmic (GPD1, P21695); 1-Acyl-sn-glycerol-3-phosphate acyltransferase epsilon (AGPAT5, Q9NUQ2); Phosphatidate cytidylyltransferase 2 (CDS2, O95674); CDP-diacylglycerol--glycerol-3-phosphate 3-phosphatidyltransferase, mitochondrial (PGS1, Q32NB8); Phosphatidylglycerophosphatase and protein-tyrosine phosphatase 1 (PTPMT1, Q8WUK0); Cardiolipin synthase (CRLS1, Q9UJA2); Glycerol-3-phosphate acyltransferase

Genes in the diagram
GPAM

Metabolites
Anteisotridecanoyl-CoA; CDP-DG(a-13:0/i-21:0); CDP-DG(i-24:0/a-17:0); Coenzyme A; Cytidine monophosphate; Cytidine triphosphate; Dihydroxyacetone phosphate; Glycerol 3-phosphate; Hydrogen Ion; Isoheneicosanoyl-CoA; LysoPA(a-13:0/0:0); NAD; NADH; PA(a-13:0/i-21:0); PG(16:0/16:0); PGP(a-13:0/i-21:0); Phosphate; Pyrophosphate; Water

Reactions among these elements
1. Dihydroxyacetone phosphate + NADH => Glycerol 3-phosphate + NAD; catalyst: Glycerol-3-phosphate dehydrogenase [NAD(+)], cytoplasmic (GPD1)
2. Anteisotridecanoyl-CoA + Glycerol 3-phosphate => Coenzyme A + LysoPA(a-13:0/0:0); catalyst: Glycerol-3-phosphate acyltransferase (GPAM)
3. LysoPA(a-13:0/0:0) + Isoheneicosanoyl-CoA => PA(a-13:0/i-21:0) + Coenzyme A; catalyst: 1-Acyl-sn-glycerol-3-phosphate acyltransferase epsilon (AGPAT5)
4. Cytidine triphosphate + PA(a-13:0/i-21:0) => Pyrophosphate + CDP-DG(a-13:0/i-21:0); catalyst: Phosphatidate cytidylyltransferase 2 (CDS2)
5. CDP-DG(a-13:0/i-21:0) + Glycerol 3-phosphate => PGP(a-13:0/i-21:0) + Cytidine monophosphate; catalyst: CDP-diacylglycerol--glycerol-3-phosphate 3-phosphatidyltransferase, mitochondrial (PGS1)

References
PMID 16678169, PMID 21173190, PMID 22409430, PMID 18238778, PMID 24549054, PMID 7772607, PMID 14702039, PMID 17974005